AGORA2 Salmonella enterica subsp enterica serovar Enteritidis str 18569: Butanoate metabolism
Organism: Salmonella enterica subsp enterica serovar Enteritidis str 18569
12 reactions and 12 genes.

- (S)-3-hydroxybutanoyl-CoA(4-) ⇌ (R)-3-hydroxybutanoyl-CoA(4-) in the cytosol. (S)-3-Hydroxybutanoyl-coa[c] 3-epimerase (EC 5.1.2.3), encoded by (SEE18569_RS21995 or SEE18569_RS06685) or (SEE18569_RS06685 or SEE18569_RS21995).
- (R)-3-hydroxybutyrate + NAD+ ⇌ Acetoacetate + H+ + NADH in the cytosol. (R)-3-Hydroxybutanoate:NAD+ oxidoreductase (EC 1.1.1.30), encoded by SEE18569_RS04630.
- Acetoacetate ⇌ 3-Butynoate + H2O in the cytosol. Acetoacetate hydro-lyase, encoded by WP_000157764.1.
- Acetoacetyl-CoA + Acetate ⇌ Acetoacetate + Acetyl-CoA in the cytosol. Acetyl-CoA:acetoacetyl-CoA transferase, reversible (EC 2.8.3.8), encoded by SEE18569_RS10245 and SEE18569_RS10245.
- 4-Hydroxybutanoate + Acetyl-CoA ⇌ 4-Hydroxybutyryl-CoA + Acetate in the cytosol. acetyl-CoA: 4-hydroxybutanoate CoA transferase (EC 2.8.3.-), encoded by SEE18569_RS03580.
- Acetate + Butanoyl-CoA ⇌ Acetyl-CoA + Butyrate in the cytosol. Acetyl-CoA:butyrate-CoA transferase, reversible (EC 2.8.3.8), encoded by SEE18569_RS10245 and SEE18569_RS10245.
- Glutaconoyl-CoA ⇌ crotonoyl-CoA(4-) + CO2 in the cytosol. Glutaconyl-1-CoA carboxy-lyase, encoded by WP_001180860.1.
- crotonoyl-CoA(4-) + H+ + NADH ⇌ Butanoyl-CoA + NAD+ in the cytosol. acyl-CoA dehydrogenase (butanoyl-CoA) (EC 1.3.8.1), encoded by SEE18569_RS17490.
- FAD + glutaryl-CoA(5-) + H+ → crotonoyl-CoA(4-) + CO2 + FADH2 in the cytosol. glutaryl-CoA dehydrogenase (EC 1.3.8.6), no gene assigned.
- Hydroxymethylglutaryl-CoA → Acetoacetate + Acetyl-CoA in the cytosol. Hydroxymethylglutaryl-CoA lyase (EC 4.1.3.4), encoded by SEE18569_RS03570.
- H2O + NAD+ + Succinic semialdehyde ⇌ 2 H+ + NADH + Succinate in the cytosol. succinate-semialdehyde dehydrogenase (NAD), reversible (EC 1.2.1.16, 1.2.1.24), encoded by SEE18569_RS19400 or SEE18569_RS11080.
- H2O + NADP+ + Succinic semialdehyde ⇌ 2 H+ + NADPH + Succinate in the cytosol. succinate-semialdehyde dehydrogenase (NADP), reversible (EC 1.2.1.16), encoded by SEE18569_RS05280.